Oxidative Phosphorylation in an organism or community that the file does not name
Subsystem of MegaModel for ASV00144 from 3 GCFs (ModelSEED/ProjectNotebooks), a genome-scale metabolic model of an organism or community that the file does not name. It holds 12 reactions and 7 genes.
The model file names no subsystems; reactions are grouped by the subsystem or pathway that their identifiers have in BiGG, VMH, KEGG or MetaCyc, so a group may be only a fragment of its pathway.

reaction | equation | compartment | EC | gene rule | PMID
CYTBDpp: cytochrome oxidase bd (ubiquinol-8: 2 protons), periplasmatic | Ubiquinol-8 [cytosol] + 2 H+ [cytosol] + 0.5 O2 [cytosol] -> Ubiquinone-8 [cytosol] + H2O [cytosol] + 2 H+ [periplasm] | several | - | - | -
FRD7: fumarate reductase | Fumarate + Ubiquinol-8 -> Succinate + Ubiquinone-8 | cytosol | 1.3.99.1 | - | -
HYD1pp: hydrogenase (ubiquinone-8: 2 protons), periplasmatic | Hydrogen [cytosol] + 2 H+ [cytosol] + Ubiquinone-8 [cytosol] -> 2 H+ [periplasm] + Ubiquinol-8 [cytosol] | several | - | - | -
HYD3: Hydrogenase (Demethylmenaquinone-8: 2 protons) | 2-Demethylmenaquinone 8 + Hydrogen -> 2-Demethylmenaquinol 8 | cytosol | 1.12.99.6 | HMPREF9323_RS09765 and HMPREF9323_RS09770 | -
L_LACD2: L-Lactate dehydrogenase (ubiquinone) | L-lactate + Ubiquinone-8 -> Pyruvate + Ubiquinol-8 | cytosol | 1.1.2.3 | WP_004698490.1 or HMPREF9323_RS08770 | -
POX: pyruvate oxidase | H2O + Pyruvate + Ubiquinone-8 -> Acetate + CO2 + Ubiquinol-8 | cytosol | 1.2.2.2 | HMPREF9323_RS02260 | -
NO3R1pp: Nitrate reductase (Ubiquinol-8), periplasmatic | Nitrate [cytosol] + 2 H+ [cytosol] + Ubiquinol-8 [cytosol] -> Nitrite [cytosol] + H2O [cytosol] + 2 H+ [periplasm] + Ubiquinone-8 [cytosol] | several | - | - | -
SUCD4: succinate dehyrdogenase | FADH2 + Ubiquinone-8 <-> FAD + Ubiquinol-8 | cytosol | 1.3.99.1 | HMPREF9323_RS06960 and HMPREF9323_RS06955 | -
CYTBD2pp: cytochrome oxidase bd (menaquinol-8: 2 protons), periplasmatic | Menaquinol 8 [cytosol] + 2 H+ [cytosol] + 0.5 O2 [cytosol] -> H2O [cytosol] + 2 H+ [periplasm] + Menaquinone 8 [cytosol] | several | - | - | -
HYD2pp: Hydrogenase (menaquinone8: 2 protons), periplasmatic | Hydrogen [cytosol] + 2 H+ [cytosol] + Menaquinone 8 [cytosol] -> 2 H+ [periplasm] + Menaquinol 8 [cytosol] | several | - | - | -
NO3R2pp: Nitrate reductase (Menaquinol-8), periplasmatic | 2 H+ [cytosol] + Menaquinol 8 [cytosol] + Nitrate [cytosol] -> H2O [cytosol] + 2 H+ [periplasm] + Menaquinone 8 [cytosol] + Nitrite [cytosol] | several | - | - | -
L_LACD3: L-Lactate dehydrogenase (menaquinone) | L-lactate + Menaquinone 8 -> Menaquinol 8 + Pyruvate | cytosol | 1.1.2.3 | HMPREF9323_RS08770 or WP_004698490.1 | -